Methionine Metabolism in an organism or community that the file does not name
Subsystem of iGC535_input (zoey-rw/soil_microbe_GEMs), a genome-scale metabolic model of an organism or community that the file does not name. It holds 11 reactions and 10 genes.
The model file names no subsystems; reactions are grouped by the subsystem or pathway that their identifiers have in BiGG, VMH, KEGG or MetaCyc, so a group may be only a fragment of its pathway.

1. S-adenosylhomocysteine nucleosidase, EC 3.2.2.9
   S-Adenosyl-L-homocysteine + H2O → Adenine + S-Ribosyl-L-homocysteine  (cytosol)
   Genes: ALW85_RS10320

2. Homoserine O trans acetylase, EC 2.3.1.31
   Acetyl-CoA + L-Homoserine ⇌ O Acetyl L homoserine + Coenzyme A  (cytosol)
   Genes: ALW85_RS11410

3. O acetylhomoserine  thiol  lyase, EC 2.5.1.49
   O Acetyl L homoserine + Hydrogen sulfide → Acetate + H+ + L-Homocysteine  (cytosol)
   Genes: ALW85_RS03655 or ALW85_RS08835

4. Cystathionine beta synthase, EC 4.2.1.22
   L-Homocysteine + L-Serine → L-Cystathionine + H2O  (cytosol)
   Genes: ALW85_RS07550

5. Cystathionine g lyase, EC 4.4.1.1
   L-Cystathionine + H2O → 2-Oxobutanoate + L-Cysteine + Ammonium  (cytosol)
   Genes: ALW85_RS03655

6. Cystathionine b-lyase, EC 4.4.1.8
   L-Cystathionine + H2O → L-Homocysteine + Ammonium + Pyruvate  (cytosol)
   Genes: ALW85_RS12505

7. Methionine synthase, EC 2.1.1.13
   5-Methyltetrahydrofolate + L-Homocysteine → H+ + L-Methionine + 5,6,7,8-Tetrahydrofolate  (cytosol)
   Genes: ALW85_RS08475

8. Methionine adenosyltransferase, EC 2.5.1.6
   ATP + H2O + L-Methionine → S-Adenosyl-L-methionine + Phosphate + Diphosphate  (cytosol)
   Genes: ALW85_RS03450

9. O-succinylhomoserine lyase (H2S), EC 2.5.1.-, 2.5.1.48
   Hydrogen sulfide + O-Succinyl-L-homoserine ⇌ H+ + L-Homocysteine + Succinate  (cytosol)
   Genes: ALW85_RS03655 or ALW85_RS08835

10. L-methionine-S-oxide reductase, EC 1.8.4.13, 1.8.4.14
   L-Methionine Sulfoxide + Reduced thioredoxin → H2O + L-Methionine + Oxidized thioredoxin  (cytosol)
   Genes: ALW85_RS05390 and ALW85_RS08855

11. L-methionine-R-sulfoxide reductase, EC 1.8.4.14
   L-methionine-R-sulfoxide + Reduced thioredoxin → H2O + L-Methionine + Oxidized thioredoxin  (cytosol)
   Genes: ALW85_RS05390 and ALW85_RS08855